# Fructose and mannose metabolism - Corynebacterium ulcerans 131002
KEGG pathway cuj00051
Organism: Corynebacterium ulcerans 131002 (Prokaryotes > Bacteria > Actinomycetota > Corynebacterium)
Genes are placed on KEGG's reference pathway by orthology. The organism may not use every step.
Class: Metabolism > Carbohydrate metabolism

[GDP-Man biosynthesis, Fru-6P => GDP-Man (module M01000, complete in this genome)]
Step 1: D-Fructose 6-phosphate <=> D-Mannose 6-phosphate. D-Mannose 6-phosphate <=> D-Fructose 6-phosphate (R00772, EC 5.3.1.8). Catalysed by mannose-6-phosphate isomerase: manA (CUL131002_0567).
Step 2: D-Mannose 6-phosphate <=> D-Mannose 1-phosphate (R01818, EC 5.4.2.8). Catalysed by phosphomannomutase: manB2 (CUL131002_0565), pmmC (CUL131002_0214), manB1 (CUL131002_0526c).
Step 3: D-Mannose 1-phosphate => GDP-mannose. GTP + D-Mannose 1-phosphate <=> Diphosphate + GDP-mannose (R00885, EC 2.7.7.13). Catalysed by mannose-1-phosphate guanylyltransferase: manC (CUL131002_0561).

[Further reactions]
* D-Fructose 6-phosphate => D-Fructose 1,6-bisphosphate. ATP + D-Fructose 6-phosphate <=> ADP + D-Fructose 1,6-bisphosphate (R00756, EC 2.7.1.11). Catalysed by ATP-dependent phosphofructokinase / diphosphate-dependent phosphofructokinase: pfkA (CUL131002_0948).
* D-Fructose 1,6-bisphosphate => D-Fructose 6-phosphate. D-Fructose 1,6-bisphosphate + H2O <=> D-Fructose 6-phosphate + Orthophosphate (R00762, EC 3.1.3.11). Catalysed by fructose-1,6-bisphosphatase II: glpX (CUL131002_0800c).
* D-Fructose 6-phosphate <=> D-Fructose 1,6-bisphosphate. Diphosphate + D-Fructose 6-phosphate <=> Orthophosphate + D-Fructose 1,6-bisphosphate (R00764, EC 2.7.1.90). Catalysed by ATP-dependent phosphofructokinase / diphosphate-dependent phosphofructokinase: pfkA.
* D-Fructose 1,6-bisphosphate <=> D-Glyceraldehyde 3-phosphate. D-Fructose 1,6-bisphosphate <=> Glycerone phosphate + D-Glyceraldehyde 3-phosphate (R01068, EC 4.1.2.13). Catalysed by fructose-bisphosphate aldolase, class II: fbaA (CUL131002_1977c).
* D-Glyceraldehyde 3-phosphate <=> Glycerone phosphate (R01015, EC 5.3.1.1). Catalysed by triosephosphate isomerase (TIM): tpiA (CUL131002_1200c).
* D-Fructose 1-phosphate <=> Glycerone phosphate + D-Glyceraldehyde (R02568, EC 4.1.2.13). Catalysed by fructose-bisphosphate aldolase, class II: fbaA.
* D-Fructose 1-phosphate => D-Fructose 1,6-bisphosphate. ATP + D-Fructose 1-phosphate <=> ADP + D-Fructose 1,6-bisphosphate (R13203, EC 2.7.1.56). Catalysed by 1-phosphofructokinase: fruK (CUL131002_1330).
* D-Fructose => D-Fructose 1-phosphate. Protein N(pi)-phospho-L-histidine + D-Fructose <=> Protein histidine + D-Fructose 1-phosphate (R03232, EC 2.7.1.202). Catalysed by fructose PTS system EIIBC or EIIC component: ptsF (CUL131002_1331).
* D-Mannose => D-Mannose 6-phosphate. Protein N(pi)-phospho-L-histidine + D-Mannose <=> Protein histidine + D-Mannose 6-phosphate (R02630, EC 2.7.1.191). Catalysed by mannose PTS system EIIBCA component: manP (CUL131002_1431c).
* D-Allose 6-phosphate <=> D-Allulose 6-phosphate (R09030, EC 5.3.1.6). Catalysed by ribose 5-phosphate isomerase B: ripB (CUL131002_1705c).

[Modules complete in this genome]
* GDP-Man biosynthesis, Fru-6P => GDP-Man (M01000)
